Path2Models BMID000000142184: Thiamine metabolism
Organism: Pseudomonas putida HB3267
11 reactions and 11 genes.
The model assigns no subsystems; reactions are grouped by the KEGG pathway of their KEGG reaction, so a group may be only a fragment of its pathway. Arrows are two-way because the pipeline did not curate directions.

reaction | equation | compartment | EC | gene rule | PMID
Thiamin hydrolase | H2O + Thiamine ⇌ H(+) + 4-amino-5-hydroxymethyl-2-methylpyrimidine + 5-(2-hydroxyethyl)-4-methylthiazole | intracellular | 3.5.99.2 | B479_13360 or B479_13365 | -
R03472 | 4-amino-5-hydroxymethyl-2-methylpyrimidine ⇌ 5-amino-1-(5-phosphonato-D-ribosyl)imidazol-3-ium | intracellular | - | B479_24075 | -
ATP:4-amino-5-hydroxymethyl-2-methylpyrimidine 5-phosphotransferase | H(+) + ADP + 4-amino-2-methyl-5-phosphonatomethylpyrimidine(2-) ⇌ ATP + 4-amino-5-hydroxymethyl-2-methylpyrimidine | intracellular | 2.7.1.49 | B479_23360 | -
glycine oxidase | 2-iminoacetate ⇌ glycine | intracellular | 1.4.3.19 | B479_03585 | -
L-cysteine:[ThiI] sulfurtransferase | L-cysteine zwitterion + [Enzyme]-cysteine ⇌ L-alanine zwitterion + [Enzyme]-S-sulfanylcysteine | intracellular | 2.8.1.7 | B479_04705 or B479_16325 | -
R07461 | [Enzyme]-S-sulfanylcysteine + C15813 ⇌ C15814 | intracellular | - | B479_24705 | -
ATP:4-amino-2-methyl-5-phosphomethylpyrimidine phosphotransferase | 2-Methyl-4-amino-5-hydroxymethylpyrimidine diphosphate + ADP ⇌ ATP + 4-amino-2-methyl-5-phosphonatomethylpyrimidine(2-) | intracellular | 2.7.4.7 | B479_23360 | -
2-methyl-4-amino-5-hydroxymethylpyrimidine-diphosphate:4-methyl-5-(2-phosphoethyl)-thiazole 2-methyl-4-aminopyridine-5-methenyltransferase | H(+) + 2-Methyl-4-amino-5-hydroxymethylpyrimidine diphosphate + 4-methyl-5-(2-phosphonatooxyethyl)thiazole(2-) ⇌ diphosphate(3-) + thiamine(1+) monophosphate(2-) | intracellular | 2.5.1.3 | B479_23365 | -
ATP:thiamin-phosphate phosphotransferase | ATP + thiamine(1+) monophosphate(2-) ⇌ ADP + Thiamine diphosphate | intracellular | 2.7.4.16 | B479_03085 | -
Thiamin diphosphate phosphohydrolase | H2O + Thiamine diphosphate ⇌ H(+) + thiamine(1+) monophosphate(2-) + phosphate | intracellular | 3.6.1.15 | B479_03085 | -
1-Deoxy-D-xylulose-5-phosphate pyruvate-lyase (carboxylating) | H(+) + pyruvate + D-glyceraldehyde 3-phosphate ⇌ CO(2) + 1-deoxy-D-xylulose 5-phosphate(2-) | intracellular | 2.2.1.7 | B479_03115 | -

Genes: B479_03085, B479_13360, B479_13365, B479_03585, B479_24705, B479_04705, B479_16325, B479_24075, B479_23360, B479_23365, B479_03115